De Novo Triacylglycerol Biosynthesis TG(22:2(13Z,16Z)/20:3(8Z,11Z,14Z)/20:4(8Z,11Z,14Z,17Z)) (SMP0036924, PW037826)

Organism: Homo sapiens
Category: Metabolic

Reactions:
1. NADH + Dihydroxyacetone phosphate + Hydrogen Ion => NAD + Glycerol 3-phosphate; catalysed by Glycerol-3-phosphate dehydrogenase [NAD(+)], cytoplasmic (GPD1)
2. Docosadienoyl-CoA + Glycerol 3-phosphate => Coenzyme A + LPA(22:2(13Z,16Z)/0:0); catalysed by Glycerol-3-phosphate acyltransferase 1, mitochondrial (GPAM)
3. LPA(22:2(13Z,16Z)/0:0) + Dihomo-gamma-Linolenoyl-CoA => Coenzyme A + PA(22:2(13Z,16Z)/20:3(8Z,11Z,14Z)); catalysed by 1-acyl-sn-glycerol-3-phosphate acyltransferase alpha (AGPAT1)
4. PA(22:2(13Z,16Z)/20:3(8Z,11Z,14Z)) + Water => Phosphate + DG(22:2(13Z,16Z)/20:3(8Z,11Z,14Z)/0:0); catalysed by Phosphatidate phosphatase LPIN1 (LPIN1)
5. Eicosatetraenoyl-CoA + DG(22:2(13Z,16Z)/20:3(8Z,11Z,14Z)/0:0) => Coenzyme A + TG(22:2(13Z,16Z)/20:3(8Z,11Z,14Z)/20:4(8Z,11Z,14Z,17Z)); catalysed by Diacylglycerol O-acyltransferase 1 (DGAT1)

Linked pathways:
Glycolysis via Dihydroxyacetone phosphate

Proteins:
Glycerol-3-phosphate acyltransferase 1, mitochondrial (GPAM, Q9HCL2); Glycerol-3-phosphate dehydrogenase [NAD(+)], cytoplasmic (GPD1, P21695); 1-acyl-sn-glycerol-3-phosphate acyltransferase alpha (AGPAT1, Q99943); Diacylglycerol O-acyltransferase 1 (DGAT1, O75907); Phosphatidate phosphatase LPIN1 (LPIN1, Q14693)

Metabolites:
Coenzyme A; DG(22:2(13Z,16Z)/20:3(8Z,11Z,14Z)/0:0); Dihomo-gamma-Linolenoyl-CoA; Dihydroxyacetone phosphate; Docosadienoyl-CoA; Eicosatetraenoyl-CoA; Glycerol 3-phosphate; Hydrogen Ion; LPA(22:2(13Z,16Z)/0:0); NAD; NADH; PA(22:2(13Z,16Z)/20:3(8Z,11Z,14Z)); Phosphate; TG(22:2(13Z,16Z)/20:3(8Z,11Z,14Z)/20:4(8Z,11Z,14Z,17Z)); Water

Summary:
A triglyceride (TG, triacylglycerol, TAG, or triacylglyceride) is an ester derived from glycerol and three fatty acids. Triglycerides are the main constituents of body fat in humans and other animals, as well as vegetable fat. They are also present in the blood to enable the bidirectional transference of adipose fat and blood glucose from the liver, and are a major component of human skin oils. (Wikipedia) De novo biosynthesis of triglycerides is also known as the phosphatidic acid pathway, and it is mainly associated with the liver and adipose tissue. All membrane-localized enzymes are coloured dark green in the image. First, dihydroxyacetone phosphate (or glycerone phosphate) from glycolysis is used by the cytosolic enzyme glycerol-3-phosphate dehydrogenase [NAD(+)] to synthesize sn-glycerol 3-phosphate. Second, the mitochondrial outer membrane enzyme glycerol-3-phosphate acyltransferase esterifies an acyl-group to the sn-1 position of sn-glycerol 3-phosphate to form 1-acyl-sn-glycerol 3-phosphate (lysophosphatidic acid or LPA). The next three steps are localized to the endoplasmic reticulum membrane. The enzyme 1-acyl-sn-glycerol-3-phosphate acyltransferase converts LPA into phosphatidic acid (1,2-diacyl-sn-glycerol 3-phosphate) by esterifying an acyl-group to the sn-2 position of the glycerol backbone. Next, magnesium-dependent phosphatidate phosphatase catalyzes the conversion of phosphatidic acid into diacylglycerol. Last, the enzyme diacylglycerol O-acyltransferase synthesizes triacylglycerol from diacylglycerol and a fatty acyl-CoA.

References:
PMID 18238778, PMID 21873652, PMID 16214399, PMID 8944226, PMID 24549054, PMID 7772607, PMID 14702039, PMID 17974005